Pathway: Pyrimidine metabolism - Streptococcus suis YB51 (serotype 3)
KEGG pathway ssuy00240
Organism: Streptococcus suis YB51 (serotype 3) (Prokaryotes > Bacteria > Bacilli > Streptococcus)
Derived from the reference map by orthology, which does not show that the pathway is active here.
Class: Metabolism > Nucleotide metabolism

[Pyrimidine deoxyribonucleotide biosynthesis, UDP => dTTP (module M00938, complete in this genome)]
(1) UDP => dUDP. dUDP + Thioredoxin disulfide + H2O <=> Thioredoxin + UDP (R02018, EC 1.17.4.1). Catalysed by ribonucleoside-diphosphate reductase alpha chain: YB51_6020; ribonucleoside-diphosphate reductase beta chain: YB51_6025.
(2) dUDP <=> dUTP. ATP + dUDP <=> ADP + dUTP (R02331, EC 2.7.4.6). Catalysed by nucleoside-diphosphate kinase: YB51_4815.
(3) dUTP => dUMP. dUTP + H2O <=> dUMP + Diphosphate (R02100, EC 3.6.1.23). Catalysed by dUTP diphosphatase: YB51_9355.
(4) dUMP => dTMP. dUMP + 5,10-Methylenetetrahydrofolate <=> Dihydrofolate + dTMP (R02101, EC 2.1.1.45). Catalysed by thymidylate synthase: YB51_4790.
(5) dTMP => dTDP. ATP + dTMP <=> ADP + dTDP (R02094, EC 2.7.4.9). Catalysed by dTMP kinase: YB51_4070.
(6) dTDP <=> dTTP. ATP + dTDP <=> ADP + dTTP (R02093, EC 2.7.4.6). Catalysed by nucleoside-diphosphate kinase: YB51_4815.

[Pyrimidine ribonucleotide biosynthesis, UMP => UDP/UTP,CDP/CTP (module M00052, complete in this genome)]
(1) UMP <=> UDP. ATP + UMP <=> ADP + UDP (R00158, EC 2.7.4.22). Catalysed by uridylate kinase: YB51_3270.
(2) UDP <=> UTP. ATP + UDP <=> ADP + UTP (R00156, EC 2.7.4.6). Catalysed by nucleoside-diphosphate kinase: YB51_4815.
(3) UTP => CTP. ATP + UTP + Ammonia <=> ADP + Orthophosphate + CTP (R00571, EC 6.3.4.2). Catalysed by CTP synthase: YB51_1690. Alternatively: ATP + UTP + L-Glutamine + H2O <=> ADP + Orthophosphate + CTP + L-Glutamate (R00573, EC 6.3.4.2). Catalysed by CTP synthase: YB51_1690.
(4) CTP <=> CDP. ATP + CDP <=> ADP + CTP (R00570, EC 2.7.4.6). Catalysed by nucleoside-diphosphate kinase: YB51_4815.

[Deoxyribonucleotide biosynthesis, ADP/GDP/CDP/UDP => dATP/dGTP/dCTP/dUTP (module M00053, complete in this genome)]
(1) ADP => dADP. dADP + Thioredoxin disulfide + H2O <=> Thioredoxin + ADP (R02017, EC 1.17.4.1). Catalysed by ribonucleoside-diphosphate reductase alpha chain: YB51_6020; ribonucleoside-diphosphate reductase beta chain: YB51_6025.
(2) dADP => dATP. ATP + dADP <=> ADP + dATP (R01137, EC 2.7.4.6). Catalysed by nucleoside-diphosphate kinase: YB51_4815.
(3) New starting compound: GDP => dGDP. dGDP + Thioredoxin disulfide + H2O <=> GDP + Thioredoxin (R02019, EC 1.17.4.1). Catalysed by ribonucleoside-diphosphate reductase alpha chain: YB51_6020; ribonucleoside-diphosphate reductase beta chain: YB51_6025.
(4) dGDP => dGTP. ATP + dGDP <=> ADP + dGTP (R01857, EC 2.7.4.6). Catalysed by nucleoside-diphosphate kinase: YB51_4815.
(5) New starting compound: CDP => dCDP. dCDP + Thioredoxin disulfide + H2O <=> Thioredoxin + CDP (R02024, EC 1.17.4.1). Catalysed by ribonucleoside-diphosphate reductase alpha chain: YB51_6020; ribonucleoside-diphosphate reductase beta chain: YB51_6025.
(6) dCDP <=> dCTP. ATP + dCDP <=> ADP + dCTP (R02326, EC 2.7.4.6). Catalysed by nucleoside-diphosphate kinase: YB51_4815.
(7) New starting compound: UDP => dUDP. Reaction R02018 (YB51_6020, YB51_6025), as in step 1 of module M00938.
(8) dUDP <=> dUTP. Reaction R02331 (YB51_4815), as in step 2 of module M00938.

[De novo pyrimidine biosynthesis, glutamine (+ PRPP) => UMP (module M00051, partly present)]
(1) L-Glutamine => Carbamoyl phosphate. 2 ATP + L-Glutamine + HCO3- + H2O <=> 2 ADP + Orthophosphate + L-Glutamate + Carbamoyl phosphate (R00575, EC 6.3.5.5). Catalysed by carbamoyl-phosphate synthase large subunit: YB51_4580, YB51_4585; carbamoyl-phosphate synthase small subunit: YB51_4575.
(2) Carbamoyl phosphate => N-Carbamoyl-L-aspartate. Carbamoyl phosphate + L-Aspartate <=> Orthophosphate + N-Carbamoyl-L-aspartate (R01397, EC 2.1.3.2). Catalysed by aspartate carbamoyltransferase catalytic subunit: YB51_4570.
(3) N-Carbamoyl-L-aspartate <=> (S)-Dihydroorotate. (S)-Dihydroorotate + H2O <=> N-Carbamoyl-L-aspartate (R01993, EC 3.5.2.3). Catalysed by dihydroorotase: YB51_5125.
(4) (S)-Dihydroorotate <=> Orotate. (S)-Dihydroorotate + Fumarate <=> Orotate + Succinate (R01867, EC 1.3.98.1). Catalysed by dihydroorotate dehydrogenase (fumarate): YB51_1255. Alternatively: (S)-Dihydroorotate + NAD+ <=> Orotate + H+ + NADH (R01869, EC 1.3.1.14). Catalysed by dihydroorotate dehydrogenase electron transfer subunit: YB51_5160; dihydroorotate dehydrogenase (NAD+) catalytic subunit: YB51_5155.
(5) Orotate + 5-Phospho-alpha-D-ribose 1-diphosphate <=> Orotidine 5'-phosphate. Orotidine 5'-phosphate + Diphosphate <=> Orotate + 5-Phospho-alpha-D-ribose 1-diphosphate (R01870, EC 2.4.2.10). Catalysed by orotate phosphoribosyltransferase: YB51_5140.
(6) Orotidine 5'-phosphate => UMP. Orotidine 5'-phosphate <=> UMP + CO2 (R00965, EC 4.1.1.23). Catalysed by orotidine-5'-phosphate decarboxylase: YB51_5150.

[Further reactions]
* 3-Oxopropanoate => 3-Hydroxypropanoate. 3-Hydroxypropanoate + NADP+ <=> 3-Oxopropanoate + NADPH + H+ (R09289, EC 1.1.1.-). Catalysed by 3-hydroxy acid dehydrogenase / malonic semialdehyde reductase: YB51_4880.
* Uracil => UMP. UMP + Diphosphate <=> Uracil + 5-Phospho-alpha-D-ribose 1-diphosphate (R00966, EC 2.4.2.9). Catalysed by uracil phosphoribosyltransferase: YB51_6865; pyrimidine operon attenuation protein / uracil phosphoribosyltransferase: YB51_4565.
* UMP => Uridine. UMP + H2O <=> Uridine + Orthophosphate (R00963, EC 3.1.3.5, 3.1.3.-). Catalysed by 5'-nucleotidase: YB51_6805; 2',3'-cyclic-nucleotide 2'-phosphodiesterase / 3'-nucleotidase / 5'-nucleotidase: YB51_5120; 5'-nucleotidase / UDP-sugar diphosphatase: YB51_9655; pyrimidine 5'-nucleotidase: YB51_4370.
* Uridine => UMP. ATP + Uridine <=> ADP + UMP (R00964, EC 2.7.1.48). Catalysed by uridine kinase: YB51_7290.
* Uridine => UMP. UTP + Uridine <=> UDP + UMP (R00967). Catalysed by uridine kinase: YB51_7290.
* Uridine => UMP. GTP + Uridine <=> GDP + UMP (R00968, EC 2.7.1.48). Catalysed by uridine kinase: YB51_7290.
* Uridine => UMP. ITP + Uridine <=> IDP + UMP (R00970). Catalysed by uridine kinase: YB51_7290.
* Uridine <=> Uracil. Uridine + Orthophosphate <=> Uracil + alpha-D-Ribose 1-phosphate (R01876, EC 2.4.2.2). Catalysed by pyrimidine-nucleoside phosphorylase: YB51_5490.
* Uridine => UMP. dGTP + Uridine <=> dGDP + UMP (R01880). Catalysed by uridine kinase: YB51_7290.
* Uridine => UMP. dTTP + Uridine <=> dTDP + UMP (R02097). Catalysed by uridine kinase: YB51_7290.
* Uridine => UMP. dCTP + Uridine <=> dCDP + UMP (R02327). Catalysed by uridine kinase: YB51_7290.
* Uridine => UMP. dUTP + Uridine <=> dUDP + UMP (R02332). Catalysed by uridine kinase: YB51_7290.
* dUMP => dUDP. ATP + dUMP <=> ADP + dUDP (R02098, EC 2.7.4.9). Catalysed by dTMP kinase: YB51_4070.
* dUMP => Deoxyuridine. dUMP + H2O <=> Deoxyuridine + Orthophosphate (R02102, EC 3.1.3.5, 3.1.3.-). Catalysed by 5'-nucleotidase: YB51_6805; 2',3'-cyclic-nucleotide 2'-phosphodiesterase / 3'-nucleotidase / 5'-nucleotidase: YB51_5120; 5'-nucleotidase / UDP-sugar diphosphatase: YB51_9655; pyrimidine 5'-nucleotidase: YB51_4370.
* Deoxyuridine => dUMP. ATP + Deoxyuridine <=> ADP + dUMP (R02099, EC 2.7.1.21). Catalysed by thymidine kinase: YB51_4840.
* Deoxyuridine <=> Uracil. Deoxyuridine + Orthophosphate <=> Uracil + 2-Deoxy-D-ribose 1-phosphate (R02484, EC 2.4.2.2). Catalysed by pyrimidine-nucleoside phosphorylase: YB51_5490.
* dTMP => Thymidine. dTMP + H2O <=> Thymidine + Orthophosphate (R01569, EC 3.1.3.5, 3.1.3.-). Catalysed by 5'-nucleotidase: YB51_6805; 2',3'-cyclic-nucleotide 2'-phosphodiesterase / 3'-nucleotidase / 5'-nucleotidase: YB51_5120; 5'-nucleotidase / UDP-sugar diphosphatase: YB51_9655; pyrimidine 5'-nucleotidase: YB51_4370.
* Thymidine => dTMP. ATP + Thymidine <=> ADP + dTMP (R01567, EC 2.7.1.21). Catalysed by thymidine kinase: YB51_4840.
* Thymidine <=> Thymine + 2-Deoxy-D-ribose 1-phosphate. Thymidine + Orthophosphate <=> Thymine + 2-Deoxy-D-ribose 1-phosphate (R01570, EC 2.4.2.2). Catalysed by pyrimidine-nucleoside phosphorylase: YB51_5490.
* dTTP => dTMP. dTTP + H2O <=> dTMP + Diphosphate (R11323, EC 3.6.1.-). Catalysed by nucleoside triphosphate pyrophosphatase: YB51_5115.
* UTP => UMP. UTP + H2O <=> UMP + Diphosphate (R00662, EC 3.6.1.-). Catalysed by nucleoside triphosphate pyrophosphatase: YB51_5115.
* UTP => dUTP. UTP + Formate <=> dUTP + CO2 + H2O (R11635, EC 1.1.98.6). Catalysed by ribonucleoside-triphosphate reductase (formate): YB51_9665.
* CTP => CMP. CTP + H2O <=> CMP + Diphosphate (R00515, EC 3.6.1.-). Catalysed by nucleoside triphosphate pyrophosphatase: YB51_5115.
* Cytosine <=> Cytidine. Cytidine + Orthophosphate <=> Cytosine + alpha-D-Ribose 1-phosphate (R02296, EC 2.4.2.2). Catalysed by pyrimidine-nucleoside phosphorylase: YB51_5490.
* Cytidine => CMP. ATP + Cytidine <=> ADP + CMP (R00513, EC 2.7.1.48). Catalysed by uridine kinase: YB51_7290.
* CMP => Cytidine. CMP + H2O <=> Cytidine + Orthophosphate (R00511, EC 3.1.3.5, 3.1.3.-). Catalysed by 5'-nucleotidase: YB51_6805; 2',3'-cyclic-nucleotide 2'-phosphodiesterase / 3'-nucleotidase / 5'-nucleotidase: YB51_5120; 5'-nucleotidase / UDP-sugar diphosphatase: YB51_9655; pyrimidine 5'-nucleotidase: YB51_4370.
* Cytidine => CMP. UTP + Cytidine <=> UDP + CMP (R00516). Catalysed by uridine kinase: YB51_7290.
* CMP <=> CDP. ATP + CMP <=> ADP + CDP (R00512, EC 2.7.4.25). Catalysed by CMP/dCMP kinase: YB51_3535.
* dCMP => dUMP. dCMP + H2O <=> dUMP + Ammonia (R01663, EC 3.5.4.12). Catalysed by dCMP deaminase: dCMP deaminase (YB51_7230).
* dCMP => Deoxycytidine. dCMP + H2O <=> Deoxycytidine + Orthophosphate (R01664, EC 3.1.3.5, 3.1.3.-). Catalysed by 5'-nucleotidase: YB51_6805; 2',3'-cyclic-nucleotide 2'-phosphodiesterase / 3'-nucleotidase / 5'-nucleotidase: YB51_5120; 5'-nucleotidase / UDP-sugar diphosphatase: YB51_9655; pyrimidine 5'-nucleotidase: YB51_4370.
* dCMP <=> dCDP. ATP + dCMP <=> ADP + dCDP (R01665, EC 2.7.4.25). Catalysed by CMP/dCMP kinase: YB51_3535.
* 2'-Deoxy-5-hydroxymethylcytidine-5'-diphosphate => 2'-Deoxy-5-hydroxymethylcytidine-5'-triphosphate. 2'-Deoxy-5-hydroxymethylcytidine-5'-diphosphate + ATP <=> 2'-Deoxy-5-hydroxymethylcytidine-5'-triphosphate + ADP (R00139, EC 2.7.4.6). Catalysed by nucleoside-diphosphate kinase: YB51_4815.
* Deoxycytidine => Deoxyuridine. Deoxycytidine + H2O <=> Deoxyuridine + Ammonia (R02485, EC 3.5.4.5). Catalysed by cytidine deaminase: YB51_5480, YB51_6155.
* Cytidine => CMP. GTP + Cytidine <=> GDP + CMP (R00517, EC 2.7.1.48). Catalysed by uridine kinase: YB51_7290.
* Cytidine => CMP. dATP + Cytidine <=> dADP + CMP (R01548). Catalysed by uridine kinase: YB51_7290.
* Cytidine => Uridine. Cytidine + H2O <=> Uridine + Ammonia (R01878, EC 3.5.4.5). Catalysed by cytidine deaminase: YB51_5480, YB51_6155.
* Cytidine => CMP. dGTP + Cytidine <=> dGDP + CMP (R02091). Catalysed by uridine kinase: YB51_7290.
* Cytidine => CMP. dCTP + Cytidine <=> dCDP + CMP (R02371). Catalysed by uridine kinase: YB51_7290.
* Cytidine => CMP. dUTP + Cytidine <=> dUDP + CMP (R02372). Catalysed by uridine kinase: YB51_7290.
* CTP => dCTP. CTP + Formate <=> dCTP + CO2 + H2O (R11636, EC 1.1.98.6). Catalysed by ribonucleoside-triphosphate reductase (formate): YB51_9665.
* 2',3'-Cyclic UMP => 3'-UMP. 2',3'-Cyclic UMP + H2O <=> 3'-UMP (R03538, EC 3.1.4.16). Catalysed by 2',3'-cyclic-nucleotide 2'-phosphodiesterase / 3'-nucleotidase: YB51_9600; 2',3'-cyclic-nucleotide 2'-phosphodiesterase / 3'-nucleotidase / 5'-nucleotidase: YB51_5120.
* 3'-UMP => Uridine. 3'-UMP + H2O <=> Uridine + Orthophosphate (R01877, EC 3.1.3.6). Catalysed by 2',3'-cyclic-nucleotide 2'-phosphodiesterase / 3'-nucleotidase: YB51_9600; 2',3'-cyclic-nucleotide 2'-phosphodiesterase / 3'-nucleotidase / 5'-nucleotidase: YB51_5120.
* 2',3'-Cyclic CMP => 3'-CMP. 2',3'-Cyclic CMP + H2O <=> 3'-CMP (R03929, EC 3.1.4.16). Catalysed by 2',3'-cyclic-nucleotide 2'-phosphodiesterase / 3'-nucleotidase: YB51_9600; 2',3'-cyclic-nucleotide 2'-phosphodiesterase / 3'-nucleotidase / 5'-nucleotidase: YB51_5120.
* 3'-CMP => Cytidine. 3'-CMP + H2O <=> Cytidine + Orthophosphate (R02370, EC 3.1.3.6). Catalysed by 2',3'-cyclic-nucleotide 2'-phosphodiesterase / 3'-nucleotidase: YB51_9600; 2',3'-cyclic-nucleotide 2'-phosphodiesterase / 3'-nucleotidase / 5'-nucleotidase: YB51_5120.

[Compounds on the reference map, across all species]
UDP; DNA; RNA; CMP; CTP; L-Glutamine; UTP; Urea; beta-Alanine; UMP; Uracil; CDP; 5-Phospho-alpha-D-ribose 1-diphosphate; Carbamoyl phosphate; Thymine; Thymidine; 3-Oxopropanoate; dCMP; Orotate; Uridine; (S)-Dihydroorotate; dTDP; dTMP; dUMP; Cytosine; Malonate; 5,6-Dihydrouracil; N-Carbamoyl-L-aspartate; dCTP; dTTP; dUTP; Cytidine; Deoxyuridine; 2-Deoxy-D-ribose 1-phosphate; dCDP; Barbiturate; Deoxycytidine; 3',5'-Cyclic CMP; 3-Hydroxypropanoate; Orotidine 5'-phosphate; Pseudouridine 5'-phosphate; (R)-3-Amino-2-methylpropanoate; dUDP; 3'-UMP; Carbamate; Pseudouridine; Methylmalonate; 2',3'-Cyclic CMP; 2',3'-Cyclic UMP; 5-Methylcytosine; 3-Ureidopropionate; 5-Hydroxymethyldeoxycytidylate; 5-Methylbarbiturate; 3'-CMP; P1,P4-Bis(5'-uridyl) tetraphosphate; 2'-Deoxy-5-hydroxymethylcytidine-5'-diphosphate; 2'-Deoxy-5-hydroxymethylcytidine-5'-triphosphate; 3-Oxo-3-ureidopropanoate; (Z)-3-Ureidoacrylate peracid; (Z)-3-Peroxyaminoacrylate; Aminoacrylate; Ureidoacrylate; 3-Oxo-3-ureidoisobutyrate; (R)-5,6-Dihydrothymine; (R)-3-Ureidoisobutyrate; 3',5'-Cyclic UMP

[Modules complete in this genome]
* Pyrimidine ribonucleotide biosynthesis, UMP => UDP/UTP,CDP/CTP (M00052)
* Deoxyribonucleotide biosynthesis, ADP/GDP/CDP/UDP => dATP/dGTP/dCTP/dUTP (M00053)
* Pyrimidine deoxyribonucleotide biosynthesis, UDP => dTTP (M00938)

[Related pathways]
* Pentose phosphate pathway; Arginine biosynthesis; Alanine, aspartate and glutamate metabolism; Valine, leucine and isoleucine degradation
